One subsystem of recon2 (ImNotaGit/MTA), a genome-scale metabolic model of Homo sapiens: 8 reactions and 3 genes.

reaction | equation | compartment | EC | gene rule | PMID
Itaconate--CoA ligase (GDP-forming), mitochondrial | CoA + GTP + itaconate(2-) <-> phosphate + GDP + itaconyl-CoA(5-) | mitochondrion | 6.2.1.4 | SUCLG1 and SUCLG2 | 13783048
L-Citramalyl-CoA hydro-lyase, mitochondrial | H2O + itaconyl-CoA(5-) <-> (3S)-citramalyl-CoA(5-) | mitochondrion | 4.2.1.56 | - | 13502348, 13783048
L-Citramalyl-CoA pyruvate-lyase | (3S)-citramalyl-CoA(5-) -> pyruvate + Acetyl-CoA | mitochondrion | 4.1.3.25 | - | 13783048
methylglutaconase, mitochondrial | (3S)-citramalyl-CoA(5-) <-> H2O + Mesaconyl-CoA | mitochondrion | - | - | 13783048
mesaconate--CoA ligase (ADP-forming), mitochondrial | CoA + ATP + Mesaconate <-> ADP + phosphate + Mesaconyl-CoA | mitochondrion | 6.2.1.5 | SUCLG1 and SUCLA2 | 13783048
mesaconate--CoA ligase (GDP-forming) | CoA + GTP + Mesaconate <-> phosphate + GDP + Mesaconyl-CoA | mitochondrion | 6.2.1.4 | SUCLG1 and SUCLG2 | 13783048
Mesaconyl-CoA pyruvate-lyase | H2O + Mesaconyl-CoA -> pyruvate + Acetyl-CoA | mitochondrion | 4.1.3.25 | - | 13783048
Itaconate--CoA ligase (ADP-forming), mitochondrial | CoA + ATP + itaconate(2-) <-> ADP + phosphate + itaconyl-CoA(5-) | mitochondrion | 6.2.1.5 | SUCLG1 and SUCLA2 | 13783048

Genes: SUCLG1, SUCLG2, SUCLA2

Subsystem: C5-branched dibasic acid metabolism